Fructose and mannose metabolism in Erwinia amylovora (strain CFBP1430)
Subsystem of Path2Models BMID000000140828, a genome-scale metabolic model of Erwinia amylovora (strain CFBP1430). It holds 18 reactions and 27 genes.
The model assigns no subsystems; reactions are grouped by the KEGG pathway of their KEGG reaction, so a group may be only a fragment of its pathway. Arrows are two-way because the pipeline did not curate directions.

- D-fructofuranose 1,6-bisphosphate(4-) ⇌ D-glyceraldehyde 3-phosphate + glycerone phosphate in the intracellular. D-fructose-1,6-bisphosphate D-glyceraldehyde-3-phosphate-lyase (glycerone-phosphate-forming) (EC 4.1.2.13), encoded by EAMY_0619 or MetaCyc_GCM3_649_MONOMER or MetaCyc_GCM3_1145_MONOMER.
- glycerone phosphate ⇌ D-glyceraldehyde 3-phosphate in the intracellular. D-glyceraldehyde-3-phosphate aldose-ketose-isomerase (EC 5.3.1.1), encoded by EAMY_0118 or MetaCyc_GCM3_119_MONOMER.
- D-glyceraldehyde + glycerone phosphate ⇌ D-fructofuranose 1-phosphate(2-) in the intracellular. D-Fructose 1-phosphate D-glyceraldehyde-3-phosphate-lyase (EC 4.1.2.13), encoded by EAMY_0619 or MetaCyc_GCM3_1145_MONOMER.
- 2 H(+) + Protein histidine + D-fructofuranose 1-phosphate(2-) ⇌ beta-D-fructofuranose + Protein N(pi)-phospho-L-histidine in the intracellular. Protein-N(pai)-phosphohistidine:sugar N(pai)-phosphotransferase (EC 2.7.1.69), encoded by EAMY_2303 or EAMY_2305.
- 2 H(+) + Protein histidine + D-sorbitol-6-phosphate ⇌ D-mannitol + Protein N(pi)-phospho-L-histidine in the intracellular. Protein-N(pai)-phosphohistidine:sugar N(pai)-phosphotransferase (EC 2.7.1.69), encoded by EAMY_3640.
- 2 H(+) + D-glucitol 6-phosphate + Protein histidine ⇌ D-glucitol + Protein N(pi)-phospho-L-histidine in the intracellular. Protein-N(pai)-phosphohistidine:sugar N(pai)-phosphotransferase (EC 2.7.1.69), encoded by EAMY_3074 or EAMY_3075 or EAMY_3076.
- H(+) + NADH(2-) + beta-D-fructofuranose ⇌ D-mannitol + NAD(+) in the intracellular. D-Mannitol:NAD+ 2-oxidoreductase (EC 1.1.1.11, 1.1.1.67), encoded by EAMY_3630.
- H(+) + NADH(2-) + beta-D-fructofuranose 6-phosphate(2-) ⇌ NAD(+) + D-sorbitol-6-phosphate in the intracellular. D-Mannitol-1-phosphate:NAD+ 5-oxidoreductase (EC 1.1.1.140, 1.1.1.17), encoded by EAMY_3641 or MetaCyc_GCM3_3137_MONOMER.
- H(+) + NADH(2-) + beta-D-fructofuranose 6-phosphate(2-) ⇌ D-glucitol 6-phosphate + NAD(+) in the intracellular. D-sorbitol-6-phosphate:NAD 2-oxidoreductase (EC 1.1.1.140), encoded by EAMY_3073.
- H(+) + ADP + beta-D-fructofuranose 6-phosphate(2-) ⇌ beta-D-fructofuranose + ATP in the intracellular. ATP:D-fructose 6-phosphotransferase (EC 2.7.1.1, 2.7.1.4), encoded by EAMY_1618 or MetaCyc_GCM3_1672_MONOMER.
- H(+) + ADP + D-fructofuranose 1-phosphate(2-) ⇌ beta-D-fructofuranose + ATP in the intracellular. ATP:D-fructose 1-phosphotransferase (EC 2.7.1.3), encoded by EAMY_2303 or EAMY_2305.
- H(+) + D-fructofuranose 1,6-bisphosphate(4-) + ADP ⇌ ATP + D-fructofuranose 1-phosphate(2-) in the intracellular. ATP:D-fructose-1-phosphate 6-phosphotransferase (EC 2.7.1.56), encoded by EAMY_2304 or MetaCyc_GCM3_2357_MONOMER.
- H(+) + D-fructofuranose 1,6-bisphosphate(4-) + ADP ⇌ ATP + beta-D-fructofuranose 6-phosphate(2-) in the intracellular. ATP:D-fructose-6-phosphate 1-phosphotransferase (EC 2.7.1.11), encoded by EAMY_0108 or EAMY_0124 or EAMY_3130 or MetaCyc_GCM3_111_MONOMER.
- H2O + D-fructofuranose 1,6-bisphosphate(4-) ⇌ beta-D-fructofuranose 6-phosphate(2-) + phosphate in the intracellular. D-Fructose-1,6-bisphosphate 1-phosphohydrolase (EC 3.1.3.11), encoded by EAMY_0124 or EAMY_3130 or EAMY_0108 or MetaCyc_GCM3_125_MONOMER or MetaCyc_GCM3_3192_MONOMER.
- H(+) + D-fructofuranose 1,6-bisphosphate(4-) + phosphate ⇌ diphosphate(3-) + beta-D-fructofuranose 6-phosphate(2-) in the intracellular. diphosphate:D-fructose-6-phosphate 1-phosphotransferase (EC 2.7.1.90), encoded by EAMY_0108 or EAMY_0124 or EAMY_3130 or MetaCyc_GCM3_111_MONOMER.
- 2-(alpha-D-mannosyl)-D-glycerate + phosphate ⇌ 2-(alpha-D-mannosyl)-3-phosphonatoglycerate(3-) + H2O in the intracellular. alpha-D-mannosyl-3-phosphoglycerate phosphohydrolase (EC 3.1.3.70), encoded by EAMY_1495 or MetaCyc_GCM3_1549_MONOMER.
- H(+) + 2-(alpha-D-mannosyl)-3-phosphonatoglycerate(3-) + GDP(2-) ⇌ H(+) + 3-phospho-D-glycerate + GDP-alpha-D-mannose in the intracellular. GDP-mannose:3-phosphoglycerate 3-a-D-mannosyltransferase (EC 2.4.1.217), no gene assigned.
- L-rhamnofuranose ⇌ L-rhamnopyranose in the intracellular. R02438, no gene assigned.

Genes: EAMY_0619, MetaCyc_GCM3_649_MONOMER, MetaCyc_GCM3_1145_MONOMER, EAMY_0118, MetaCyc_GCM3_119_MONOMER, EAMY_0108, EAMY_0124, EAMY_3130, MetaCyc_GCM3_111_MONOMER, MetaCyc_GCM3_125_MONOMER, MetaCyc_GCM3_3192_MONOMER, EAMY_2303, EAMY_2305, EAMY_3630, EAMY_3640, EAMY_1618, MetaCyc_GCM3_1672_MONOMER, EAMY_3641, MetaCyc_GCM3_3137_MONOMER, EAMY_3073, EAMY_3074, EAMY_3075, EAMY_3076, EAMY_2304, MetaCyc_GCM3_2357_MONOMER, EAMY_1495, MetaCyc_GCM3_1549_MONOMER